One subsystem of Sphingomonas_melonis_Fr1_SEED_model (roschlec/phdproject), a genome-scale metabolic model of Sphingomonas melonis FR1: 15 reactions and 20 genes.
The model file names no subsystems; reactions are grouped by the subsystem or pathway that their identifiers have in BiGG, VMH, KEGG or MetaCyc, so a group may be only a fragment of its pathway.

1. D-xylose:NAD+ 1-oxidoreductase, EC 1.1.1.121, 1.1.1.175
   NAD + Xylose <-> NADH + H+ + D-Xylonolactone  (cytosol_0)
   Genes: fig|6666666.260993.peg.2414 or fig|6666666.260993.peg.2414

2. D-Xylonolactone lactonohydrolase, EC 3.1.1.68
   H2O + D-Xylonolactone -> H+ + D-Xylonate  (cytosol_0)
   Genes: fig|6666666.260993.peg.1459

3. D xylose aldose ketose isomerase, EC 5.3.1.5
   Xylose <-> D-Lyxulose  (cytosol_0)
   Genes: fig|6666666.260993.peg.187 or (fig|6666666.260993.peg.551 or fig|6666666.260993.peg.3517)

4. ATP:D-xylulose 5-phosphotransferase, EC 2.7.1.17
   ATP + D-Lyxulose <-> ADP + H+ + D-Xylulose5-phosphate  (cytosol_0)
   Genes: fig|6666666.260993.peg.188

5. UTP:alpha-D-glucose-1-phosphate uridylyltransferase, EC 2.7.7.9
   UTP + Glucose-1-phosphate <-> PPi + UDP-glucose  (cytosol_0)
   Genes: fig|6666666.260993.peg.3629

6. UDP glucose NAD 6 oxidoreductase, EC 1.1.1.22
   H2O + 2 NAD + UDP-glucose <-> 2 NADH + 3 H+ + UDPglucuronate  (cytosol_0)
   Genes: fig|6666666.260993.peg.3627 or fig|6666666.260993.peg.610

7. D Galacturonate aldose ketose isomerase, EC 5.3.1.12
   D-Galacturonate <-> D-Tagaturonate  (cytosol_0)
   Genes: fig|6666666.260993.peg.1962

8. 2,5-dioxopentanoate:NADP+ 5-oxidoreductase, EC 1.2.1.26, 1.2.1.3
   H2O + NADP + 2,5-Dioxopentanoate -> NADPH + 2-Oxoglutarate + 2 H+  (cytosol_0)
   Genes: fig|6666666.260993.peg.2396

9. L-ribulose-5-phosphate 3-epimerase, EC 5.-.-.-, 5.1.3.1, 5.1.3.22
   L-ribulose-5-phosphate <-> L-Xylulose 5-phosphate  (cytosol_0)
   Genes: fig|6666666.260993.peg.3462

10. D-Mannonate:NAD+ 5-oxidoreductase, EC 1.1.1.57
   NAD + D-Mannonate <-> NADH + H+ + D-Fructuronate  (cytosol_0)
   Genes: fig|6666666.260993.peg.1959

11. D glucuronate aldose ketose isomerase, EC 5.3.1.12
   Glucuronate <-> D-Fructuronate  (cytosol_0)
   Genes: fig|6666666.260993.peg.1962

12. L-Arabitol:NADP+ 1-oxidoreductase, EC 1.1.1.21
   NADP + L-Lyxitol <-> NADPH + H+ + L-Arabinose  (cytosol_0)
   Genes: fig|6666666.260993.peg.2166

13. L Arabinose aldose ketose isomerase, EC 5.3.1.4
   L-Arabinose <-> L-Ribulose  (cytosol_0)
   Genes: fig|6666666.260993.peg.1280

14. D-mannonate hydro-lyase, EC 4.2.1.8
   D-Mannonate -> H2O + 2-keto-3-deoxygluconate  (cytosol_0)
   Genes: fig|6666666.260993.peg.534

15. 2-Dehydro-3-deoxy-D-gluconate:NAD+ 5-oxidoreductase, EC 1.1.1.125, 1.1.1.127
   NAD + 2-keto-3-deoxygluconate <-> NADH + H+ + 2,5-Diketo-3-deoxy-D-gluconate  (cytosol_0)
   Genes: fig|6666666.260993.peg.3079 or fig|6666666.260993.peg.400 or fig|6666666.260993.peg.1680 or fig|6666666.260993.peg.1784

Genes: fig|6666666.260993.peg.3627, fig|6666666.260993.peg.610, fig|6666666.260993.peg.188, fig|6666666.260993.peg.2414, fig|6666666.260993.peg.1280, fig|6666666.260993.peg.187, fig|6666666.260993.peg.551, fig|6666666.260993.peg.3517, fig|6666666.260993.peg.3629, fig|6666666.260993.peg.3079, fig|6666666.260993.peg.400, fig|6666666.260993.peg.1680, fig|6666666.260993.peg.1784, fig|6666666.260993.peg.1962, fig|6666666.260993.peg.2396, fig|6666666.260993.peg.3462, fig|6666666.260993.peg.1459, fig|6666666.260993.peg.1959, fig|6666666.260993.peg.2166, fig|6666666.260993.peg.534

Subsystem: Pentose and glucuronate interconversions